A KEGG organism pathway
Organism: Schleiferilactobacillus harbinensis (Prokaryotes > Bacteria > Bacilli > Schleiferilactobacillus)
The steps and any description are KEGG's general ones. This genome's genes are matched to them by orthology.

Reactions:
  Pyruvate => (S)-2-Acetolactate. (S)-2-Acetolactate + CO2 <=> 2 Pyruvate (R00226, EC 2.2.1.6). Catalysed by acetolactate synthase I/II/III large subunit: alsS (D1010_01925), D1010_17045.
  3-Methyl-2-oxobutanoic acid <=> L-Valine. L-Valine + 2-Oxoglutarate <=> 3-Methyl-2-oxobutanoic acid + L-Glutamate (R01214, EC 2.6.1.42). Catalysed by branched-chain amino acid aminotransferase: D1010_00605.
  2-Oxobutanoate => (S)-2-Aceto-2-hydroxybutanoate. Pyruvate + 2-Oxobutanoate <=> (S)-2-Aceto-2-hydroxybutanoate + CO2 (R08648, EC 2.2.1.6). Catalysed by acetolactate synthase I/II/III large subunit: alsS, D1010_17045.
  (S)-3-Methyl-2-oxopentanoic acid <=> L-Isoleucine. L-Isoleucine + 2-Oxoglutarate <=> (S)-3-Methyl-2-oxopentanoic acid + L-Glutamate (R02199, EC 2.6.1.42). Catalysed by branched-chain amino acid aminotransferase: D1010_00605.
  L-Aspartate => 4-Phospho-L-aspartate. ATP + L-Aspartate <=> ADP + 4-Phospho-L-aspartate (R00480, EC 2.7.2.4). Catalysed by aspartate kinase: D1010_13740.
  2-Oxoadipate <=> L-2-Aminoadipate. L-2-Aminoadipate + 2-Oxoglutarate <=> 2-Oxoadipate + L-Glutamate (R01939, EC 2.6.1.39). Catalysed by 2-aminoadipate transaminase: D1010_02985.
  (S)-2-Acetolactate => (R)-Acetoin. (S)-2-Acetolactate <=> (R)-Acetoin + CO2 (R02948, EC 4.1.1.5). Catalysed by acetolactate decarboxylase: budA (D1010_01920).
  2-Oxobutanoate <=> (S)-2-Aminobutanoate. (S)-2-Aminobutanoate + 2-Oxoglutarate <=> 2-Oxobutanoate + L-Glutamate (R10991, EC 2.6.1.42). Catalysed by branched-chain amino acid aminotransferase: D1010_00605.
  4-Methyl-2-oxopentanoate <=> L-Leucine. L-Leucine + 2-Oxoglutarate <=> 4-Methyl-2-oxopentanoate + L-Glutamate (R01090, EC 2.6.1.42). Catalysed by branched-chain amino acid aminotransferase: D1010_00605.
  L-Alanine <=> Pyruvate. L-Alanine + Glyoxylate <=> Pyruvate + Glycine (R00369, EC 2.6.1.-). Catalysed by 2-aminoadipate transaminase: D1010_02985.
  Links 2-Oxo-5-methylthiopentanoic acid and Homomethionine. 2-Oxo-5-methylthiopentanoic acid + L-Amino acid <=> Homomethionine + 2-Oxo acid (R08622, EC 2.6.1.-). Catalysed by branched-chain amino acid aminotransferase: D1010_00605.
  Links 2-Oxo-6-methylthiohexanoic acid and Dihomomethionine. 2-Oxo-6-methylthiohexanoic acid + L-Amino acid <=> Dihomomethionine + 2-Oxo acid (R08626, EC 2.6.1.-). Catalysed by branched-chain amino acid aminotransferase: D1010_00605.

The pathway described above: 2-Oxocarboxylic acid metabolism - Schleiferilactobacillus harbinensis
KEGG pathway lhb01210
Class: Pathway map
